Path2Models BMID000000142046: Naphthalene degradation
Organism: Desulfosporosinus orientis (strain ATCC 19365 / DSM 765 / NCIMB 8382 / VKM B-1628)
2 reactions and 3 genes.
The model assigns no subsystems; reactions are grouped by the KEGG pathway of their KEGG reaction, so a group may be only a fragment of its pathway. Arrows are two-way because the pipeline did not curate directions.

1. 1-hydroxymethylnaphthalene:NAD+ oxidoreductase, EC 1.1.1.1
   H(+) + NADH(2-) + 1-naphthaldehyde ⇌ (1-naphthyl)methanol + NAD(+)  (intracellular)
   Genes: Desor_1168 or Desor_1291 or Desor_3665
   KEGG R06917

2. (2-naphthyl)methanol:NAD+ oxidoreductase, EC 1.1.1.1, 1.1.1.90
   H(+) + NADH(2-) + 2-naphthaldehyde ⇌ (2-naphthyl)methanol + NAD(+)  (intracellular)
   Genes: Desor_1168 or Desor_1291 or Desor_3665
   KEGG R06927

Genes: Desor_1168, Desor_1291, Desor_3665